One subsystem of SRR9205638.asm1 (Gibbons-Lab/2021_microbiome_course_data), a genome-scale metabolic model of an organism or community that the file does not name: 4 reactions and 5 genes.
The model file names no subsystems; reactions are grouped by the subsystem or pathway that their identifiers have in BiGG, VMH, KEGG or MetaCyc, so a group may be only a fragment of its pathway.

- L-alanine-L-glutamate [periplasm] + ATP [cytosol] + H2O [cytosol] -> L-alanine-L-glutamate [cytosol] + ADP [cytosol] + H+ [cytosol] + Phosphate [cytosol]. L Alaninylglutamate  LalaLglu  transport via ABC system  periplasm, encoded by k141_61_348.
- ATP [cytosol] + L-Carnosine [periplasm] + H2O [cytosol] -> ADP [cytosol] + L-Carnosine [cytosol] + H+ [cytosol] + Phosphate [cytosol]. Carnosine transport via ABC system  periplasm, encoded by k141_61_348.
- ATP [cytosol] + H2O [cytosol] + Phenylacetaldehyde [periplasm] -> ADP [cytosol] + H+ [cytosol] + Phenylacetaldehyde [cytosol] + Phosphate [cytosol]. Phenylacetaldehyde transport via ABC system  periplasm, encoded by k141_43_11.
- ATP [cytosol] + H2O [cytosol] + Urea [periplasm] -> ADP [cytosol] + H+ [cytosol] + Phosphate [cytosol] + Urea [cytosol]. Urea transport via ABC system (periplasm), encoded by (k141_17_70 and k141_53_226) or (k141_34_88 and k141_53_226).

Genes: k141_61_348, k141_43_11, k141_17_70, k141_53_226, k141_34_88

Subsystem: Transport, ABC system